P3_C11 (Mvgnu/glyclact): Nucleotides
Organism: an organism or community that the file does not name
5 reactions and 4 genes.
The model file names no subsystems; reactions are grouped by the subsystem or pathway that their identifiers have in BiGG, VMH, KEGG or MetaCyc, so a group may be only a fragment of its pathway.

reaction | equation | compartment | EC | gene rule | PMID
Adenylate kinase (d form) | DAMP + DATP <=> 2 DADP | cytosol | - | FEBAMMCA_02403 | -
Adenylate kinase | CMP + CTP <=> 2 CDP | cytosol | - | FEBAMMCA_02403 | -
Adenylate kinase | CTP + DCMP <=> CDP + DCDP | cytosol | - | FEBAMMCA_02403 | -
Nucleoside-diphosphate kinase (ATP dIDP) | ATP + DIDP; 2'-deoxyinosine-5'-diphosphate(3-) <=> ADP + DITP(4-) | cytosol | 2.7.4.6 | FEBAMMCA_00019 | -
Sulfate adenylyltransferase | ATP + H+ + Sulfate => Adenosine 5'-phosphosulfate + Diphosphate | cytosol | 2.7.7.4 | FEBAMMCA_01422 or FEBAMMCA_01423 | -